SRR9205827.asm1 (Gibbons-Lab/2021_microbiome_course_data): genome-scale metabolic model of an organism or community that the file does not name
File SRR9205827.asm1.xml.gz in the GitHub repository Gibbons-Lab/2021_microbiome_course_data.
Description: This model was built with CarveMe version 1.5.1

The model has 2658 reactions, 1615 metabolites and 776 genes. Metabolites by compartment: cytosol 1062, periplasm 279, extracellular space 274.
The model file names no subsystems; reactions are grouped by the subsystem or pathway that their identifiers have in BiGG, VMH, KEGG or MetaCyc, so a group may be only a fragment of its pathway.

Subsystems (reactions, genes):
- Exchange and demand reactions: 271, 0
- Transport, Inner Membrane: 226, 84
- Transport: 158, 90
- Alternate Carbon Metabolism: 132, 124
- Cofactor and Prosthetic Group Biosynthesis: 129, 107
- Nucleotide Salvage Pathway: 118, 58
- Glycerophospholipid metabolism: 107, 18
- PHAs Metabolism: 95, 3
- Transport, Outer Membrane Porin: 84, 5
- Inorganic Ion Transport and Metabolism: 54, 53
- Amino Acid Metabolism: 53, 24
- Nucleotide Metabolism: 47, 20
- Transport, Outer Membrane: 46, 7
- Reactions with no subsystem: 46, 35
- Cell Envelope Biosynthesis: 44, 35
- Transport, extracellular: 41, 30
- Fatty Acid Metabolism: 38, 13
- Murein Recycling: 35, 17
- Membrane Lipid Metabolism: 29, 14
- Arginine and proline metabolism: 29, 20
- Glycolysis / Gluconeogenesis: 29, 47
- Purine and Pyrimidine Biosynthesis: 28, 31
- Methionine Metabolism: 27, 21
- Oxidative Phosphorylation: 27, 38
- Valine, leucine, and isoleucine metabolism: 22, 23
- Cofactor and Prosthetic Group Metabolism: 21, 25
- Tyrosine, Tryptophan, and Phenylalanine Metabolism: 21, 28
- Pyrimidine metabolism: 21, 8
- Pyruvate metabolism: 19, 25
- Amino acids and related molecules: 18, 14
- Folate Metabolism: 18, 19
- Histidine metabolism: 18, 18
- Cysteine Metabolism: 17, 29
- Butanoate metabolism: 17, 18
- Murein Biosynthesis: 16, 9
- Citric Acid Cycle: 16, 20
- Transport, solvent extrusion: 16, 6
- Threonine and Lysine Metabolism: 16, 22
- Pentose phosphate pathway: 15, 18
- Nitrogen metabolism: 14, 11
- Glycine and Serine Metabolism: 14, 19
- Lipid Metabolism: 11, 8
- Purine metabolism: 11, 7
- Carbohydrates and related molecules: 11, 9
- Xenobiotic tolerance: 11, 5
- ATP-driven transport: 10, 7
- Alanine and Aspartate Metabolism: 9, 13
- Starch and sucrose metabolism: 9, 8
- Central Metabolism: 8, 10
- Fructose and mannose metabolism: 8, 11
- Carbohydrate Metabolism: 8, 5
- Energy Production and Conversion: 8, 7
- Alternate Carbon and Nitrogen source, Amines and Polyamines Metabolism: 8, 2
- Iron uptake and metabolism: 8, 3
- Polyprenyl Metabolism: 8, 3
- Valine, leucine and isoleucine degradation: 8, 9
- Glutamate metabolism: 8, 16
- Metabolite Repair: 8, 2
- Transport, ABC system: 7, 6
- Alternate Carbon, Levulinate Metabolism: 7, 2
- Lipids: 7, 8
- Nucleotides: 7, 7
- Redox Metabolism: 7, 9
- Glycine, serine and threonine metabolism: 7, 9
- Fatty acid activation: 7, 6
- Lysine metabolism: 6, 3
- Secondary transporters: 6, 7
- Fatty Acid Degradation: 6, 8
- Selenoamino acid metabolism: 6, 6
- Transport of unknown mechanism: 6, 1
- Methylglyoxal Metabolism: 6, 11
- Aromatic Compound degradation: 6, 3
- Folate biosynthesis: 6, 4
- Aromatic Compounds Degradation, B Ketoadipate pathway: 5, 0
- Lysine biosynthesis: 5, 5
- Propanoate metabolism: 5, 4
- TCA cycle: 5, 10
- 4 hydroxyphenylacetate catabolism: 5, 1
- Galactose metabolism: 5, 4
- Glyoxylate Metabolism: 5, 3
- Xylan Metabolism: 5, 4
- Vitamins and Cofactor Biosynthesis: 5, 3
- Anaplerotic Reactions: 5, 5
- NAD Metabolism: 5, 3
- Nucleotides and nucleic acids: 4, 3
- Stickland Reaction: 4, 3
- Alginate biosynthesis: 4, 2
- Sulfur metabolism: 4, 3
- Heavy Metal Tolerance: 4, 3
- Membrane bioenergetics: 4, 4
- Sterol Biosynthesis: 4, 1
- Fatty acid synthesis: 4, 8
- Amino acid metabolism: Valine, Leucine and Isoleucine biosynthesis: 3, 3
- Riboflavin metabolism: 3, 4
- Thiamine metabolism: 3, 2
- Other Amino Acid Metabolism: 3, 2
- Phenylalanine, tyrosine and tryptophan biosynthesis: 3, 3
- Nicotinate and nicotinamide metabolism: 3, 3
- Glyoxylate and dicarboxylate metabolism: 3, 5
- One carbon pool by folate: 3, 4
- Pyrimidine catabolism: 3, 3
- Oxidoreduction of electron transfer metabolites: 3, 4
- Terpenoid backbone biosynthesis: 3, 3
- Mannan Metabolism: 3, 1
- Inositol phosphate metabolism: 3, 3
- Pantothenate and CoA biosynthesis: 2, 2
- Ubiquinone and other terpenoid-quinone biosynthesis: 2, 2
- Benzoate degradation: 2, 1
- Pentose and glucuronate interconversions: 2, 2
- aminophosphonate metabolism: 2, 3
- Phosphonate and phosphinate metabolism: 2, 2
- Coenzymes and prosthetic groups: 2, 2
- Purine metabolism (De novo): 2, 2
- beta-Alanine metabolism: 2, 2
- ROS Detoxification: 2, 2
- Alternate Carbon, Ascorbate and Aldarate Metabolism: 2, 1
- Photosynthesis: 2, 2
- Glucan Metabolism: 2, 2
- Glutathione metabolism: 2, 2
- Nitrite metabolism: 2, 2
- Tyrosine metabolism: 2, 1
- Channel-type facilitator: 2, 4
- Cell Wall/Membrane/Envelope Metabolism: 2, 2
- Biomass and maintenance functions: 2, 2
- Gluconeogenesis: 2, 1
- Vitamin B6 metabolism: 2, 1
- Inorganic polyphosphates metabolism: 2, 1
- Aminosugar metabolism: 2, 5
- 1 2 Propanediol Catabolism: 1, 0
- Alternate Carbon: 1, 1
- Alternate Carbon, Butanediol Metabolism: 1, 2
- Amino acid metabolism: Cysteine and Methionine metabolism: 1, 1
- IMP Biosynthesis: 1, 2
- Glycerolipid metabolism: 1, 3
- Urea cycle/amino group metabolism: 1, 1
- Alanine, aspartate and glutamate metabolism: 1, 1
- Cell Envelope Biosynthesis, Cellulose Metabolism: 1, 1
- Alternate Carbon and Nitrogen source, Nucleotide Metabolism: 1, 0
- Other function: 1, 1
- Alternate Carbon and Nitrogen source, D Amino acids Metabolism: 1, 0
- Pyrimidine Biosynthesis: 1, 1
- Methionine Salvage: 1, 0
- Energy Metabolism: 1, 2
- Methane metabolism: 1, 2
- Phosphate and sulfur: 1, 0
- Cholesterol metabolism: 1, 3
- Vitamin B12 and protoheme metabolism: 1, 1
- Putative Transporters: 1, 0
- Photorespiration/Glyoxylate Degredation: 1, 1
- Calvin cycle/Pentose phosphate pathway: 1, 1
- Hydrogen production: 1, 2
- Teichoic acid biosynthesis: 1, 1
- Sulfite metabolism: 1, 0
- Citrate cycle (TCA cycle): 1, 1
- Fatty acid elongation: 1, 5
- L-alpha-aminoadipic acid (L-AAA) biosynthesis: 1, 0
- Laminarine Metabolism: 1, 2
- Membrane Metabolism: 1, 1
- Cofactor and Prosthetic Group Biosynthesis, Terpenoid backbone biosynthesis: 1, 1
- Cofactor biosynthesis: Folate biosynthesis: 1, 2
- Respiratory chain: 1, 6
- Other: 1, 0
- Aromatic Acid Breakdown: 1, 1
- Phenylalanine metabolism: 1, 0
- CoA Biosynthesis: 1, 1
- Translation: 1, 2
- Pyridoxine Metabolism: 1, 1
- Raffinose Metabolism: 1, 1
- Glycogen and sucrose metabolism: 1, 1
- FUM transport: 1, 1
- Thiamin Biosynthesis: 1, 1
- Tryptophan metabolism: 1, 4
- Amino sugar and nucleotide sugar metabolism: 1, 1

Biomass reaction Biomass reaction: 0.000223 10-Formyltetrahydrofolate + 0.513689 L-Alanine + 0.000223 S-Adenosyl-L-methionine + 0.295792 L-Arginine + 0.241055 L-Asparagine + 0.241055 L-Aspartate + 54.1248 ATP + 0.005205 Calcium + 0.005205 Chloride + 0.000576 Coenzyme A + 0.0001 Co2+ + 0.133508 CTP + 0.000709 Copper + 0.09158 L-Cysteine + 0.026166 DATP + 0.027017 DCTP + 0.027017 DGTP + 0.026166 DTTP + 0.000223 Flavin adenine dinucleotide oxidized + 0.006715 Fe2+ + 0.007808 Iron (Fe3+) + 0.26316 L-Glutamine + 0.26316 L-Glutamate + 0.612638 Glycine + 0.215096 GTP + 48.6015 H2O + 0.094738 L-Histidine + 0.290529 L-Isoleucine + 0.195193 Potassium + 0.450531 L-Leucine + 0.343161 L-Lysine + 0.153686 L-Methionine + 0.008675 Magnesium + 0.000223 5,10-Methylenetetrahydrofolate + 0.000691 Manganese + 0.0001 Menaquinol 8 + 0.001831 Nicotinamide adenine dinucleotide + 0.000447 Nicotinamide adenine dinucleotide phosphate + 0.185265 L-Phenylalanine + 0.221055 L-Proline + 0.000223 Pyridoxal 5'-phosphate + 0.000223 Riboflavin C17H20N4O6 + 0.215792 L-Serine + 0.004338 Sulfate + 0.000223 5,6,7,8-Tetrahydrofolate + 0.000223 Thiamine diphosphate + 0.253687 L-Threonine + 0.056843 L-Tryptophan + 0.137896 L-Tyrosine + 0.1 Undecaprenyl-diphospho-N-acetylmuramoyl-(N-acetylglucosamine)-L-ala-D-glu-meso-2,6-diaminopimeloyl-D-ala-D-ala + 0.144104 UTP + 0.423162 L-Valine + 0.000341 Zinc => 53.95 ADP + 53.95 H+ + 53.9457 Phosphate + 0.773903 Diphosphate